AGORA2 Streptococcus agalactiae LMG 15090: Vitamin A metabolism
Organism: Streptococcus agalactiae LMG 15090
4 reactions and 6 genes.

- NAD+ + All-trans-Retinol <-> H+ + NADH + All-trans-Retinal in the cytosol. Retinol Dehydrogenase (All-Trans) (EC 1.1.1.1, 1.1.1.105), encoded by SAG0086_RS116840 or QOR44_RS07990 [WP_001200719.1] or SAG0086_RS116835.
- All-trans-Retinol <-> 11-cis-retinol in the cytosol. Retinol Isomerase (11-Cis) (EC 5.2.1.7), encoded by tpiA [WP_000087883.1].
- Palmitoyl-CoA (n-C16:0CoA) + 11-cis-retinol <-> 11-Cis-Retinyl-Palmitate + CoA in the cytosol. Long-Chain-Alcohol O-Fatty-Acyltransferase (EC 2.3.1.75, 2.3.1.76, 2.3.1.135), encoded by WP_032455489.1 or SAG0086_RS111330.
- Acyl coenzyme A + All-trans-Retinol <-> Retinyl Ester + CoA + H+ in the cytosol. Acyl-CoA:retinol O-acyltransferase, encoded by SAG0086_RS111330 or WP_032455489.1.

Genes: WP_032455489.1, SAG0086_RS111330, SAG0086_RS116840, QOR44_RS07990, SAG0086_RS116835, tpiA